Fatty acid synthesis in Campylobacter jejuni subsp jejuni S3
Subsystem of AGORA2 Campylobacter jejuni subsp jejuni S3, a genome-scale metabolic model of Campylobacter jejuni subsp jejuni S3, version 2.01. It holds 100 reactions and 7 genes.

1. 2-methylpropionyl-ACPmalonyl-[acyl-carrier-protein] C-acyltransferase (decarboxylating), EC 2.3.1.41
   2-methylpropionyl-ACP,isobutyryl-ACP + H+ + Malonyl-[acyl-carrier protein] => 4-methyl-3-oxo-pentanoyl-ACP + acyl carrier protein + CO2  (cytosol)
   Genes: (CJS3_RS06890 or CJS3_RS01560) and CJS3_RS02165
   MetaNetX MNXR47568

2. 4-methyl-3-oxo-pentanoyl-ACPNADP+ oxidoreductase, EC 1.1.1.100
   4-methyl-3-oxo-pentanoyl-ACP + H+ + NADPH <=> 4-methyl-3-hydroxy-pentanoyl-ACP + NADP+  (cytosol)
   Genes: CJS3_RS04225 or CJS3_RS02130
   MetaNetX MNXR27684

3. acyl-[acyl-carrier-protein] synthetase  (n-C12:0), EC 6.2.1.20
   acyl carrier protein + ATP + laurate => AMP + Dodecanoyl-ACP (n-C12:0ACP) + Diphosphate  (cytosol)
   MetaNetX MNXR54932

4. 3-oxoacyl-[acyl-carrier-protein] synthase (n-C14:0), EC 2.3.1.41
   Dodecanoyl-ACP (n-C12:0ACP) + H+ + Malonyl-[acyl-carrier protein] => 3-Oxotetradecanoyl-[acyl-carrier protein] + acyl carrier protein + CO2  (cytosol)
   Genes: (CJS3_RS01560 or CJS3_RS06890) and CJS3_RS02165
   MetaNetX MNXR81382

5. 3-oxoacyl-[acyl-carrier-protein] reductase (n-C14:0), EC 1.1.1.100
   3-Oxotetradecanoyl-[acyl-carrier protein] + H+ + NADPH <=> (R)-3-Hydroxytetradecanoyl-[acyl-carrier protein] + NADP+  (cytosol)
   Genes: (CJS3_RS04225 or CJS3_RS02130) or WP_002859879.1
   MetaNetX MNXR68185

6. 3-hydroxyacyl-[acyl-carrier-protein] dehydratase (n-C14:0), EC 4.2.1.59
   (R)-3-Hydroxytetradecanoyl-[acyl-carrier protein] => H2O + trans-Tetradec-2-enoyl-[acyl-carrier protein]  (cytosol)
   MetaNetX MNXR68170

7. enoyl-[acyl-carrier-protein] reductase (NADH) (n-C14:0), EC 1.3.1.9
   H+ + NADH + trans-Tetradec-2-enoyl-[acyl-carrier protein] => Myristoyl-ACP (n-C14:0ACP) + NAD+  (cytosol)
   Genes: CJS3_RS07345
   MetaNetX MNXR68773

8. 3-oxoacyl-[acyl-carrier-protein] synthase (n-C16:0), EC 2.3.1.41
   H+ + Malonyl-[acyl-carrier protein] + Myristoyl-ACP (n-C14:0ACP) => 3-Oxohexadecanoyl-[acyl-carrier protein] + acyl carrier protein + CO2  (cytosol)
   Genes: (CJS3_RS06890 or CJS3_RS01560) and CJS3_RS02165
   MetaNetX MNXR81383

9. 3-oxoacyl-[acyl-carrier-protein] reductase (n-C16:0), EC 1.1.1.100
   3-Oxohexadecanoyl-[acyl-carrier protein] + H+ + NADPH <=> R-3-hydroxypalmitoyl-[acyl-carrier protein] + NADP+  (cytosol)
   Genes: (CJS3_RS04225 or CJS3_RS02130) or WP_002859879.1
   MetaNetX MNXR68186

10. 3-methylbutanoyl-ACPmalonyl-[acyl-carrier-protein] C-acyltransferase (decarboxylating), EC 2.3.1.41
   3-methylbutanoyl-ACP,isovaleryl-ACP + H+ + Malonyl-[acyl-carrier protein] => 5-methyl-3-oxo-hexanoyl-ACP + acyl carrier protein + CO2  (cytosol)
   Genes: (CJS3_RS01560 or CJS3_RS06890) and CJS3_RS02165
   MetaNetX MNXR47561

11. 5-methyl-3-oxo-hexanoyl-ACPNADP+ oxidoreductase, EC 1.1.1.100
   5-methyl-3-oxo-hexanoyl-ACP + H+ + NADPH <=> 5-methyl-3-hydroxy-hexanoyl-ACP + NADP+  (cytosol)
   Genes: CJS3_RS02130 or CJS3_RS04225
   MetaNetX MNXR27659

12. 5-methyl-3-hydroxy-hexanoyl-ACP hydro-lyase, EC 4.2.1.59
   5-methyl-3-hydroxy-hexanoyl-ACP => 5-methyl-trans-hex-2-enoyl-ACP + H2O  (cytosol)
   MetaNetX MNXR27660

13. 5-methyl-trans-hex-2-enoyl-ACPNAD+ oxidoreductase (A-specific), EC 1.3.1.9
   5-methyl-trans-hex-2-enoyl-ACP + H+ + NADH => 5-methyl-hexanoyl-ACP + NAD+  (cytosol)
   Genes: CJS3_RS07345
   MetaNetX MNXR27713

14. 5-methyl-hexanoyl-ACPmalonyl-[acyl-carrier-protein] C-acyltransferase (decarboxylating), EC 2.3.1.41
   5-methyl-hexanoyl-ACP + H+ + Malonyl-[acyl-carrier protein] => 7-methyl-3-oxo-octanoyl-ACP + acyl carrier protein + CO2  (cytosol)
   Genes: (CJS3_RS06890 or CJS3_RS01560) and CJS3_RS02165
   MetaNetX MNXR47562

15. 7-methyl-3-oxo-octanoyl-ACPNADP+ oxidoreductase, EC 1.1.1.100
   7-methyl-3-oxo-octanoyl-ACP + H+ + NADPH <=> 7-methyl-3-hydroxy-octanoyl-ACP + NADP+  (cytosol)
   Genes: CJS3_RS04225 or CJS3_RS02130
   MetaNetX MNXR27663

16. 7-methyl-3-hydroxy-octanoyl-ACP hydro-lyase, EC 4.2.1.59
   7-methyl-3-hydroxy-octanoyl-ACP => 7-methyl-trans-oct-2-enoyl-ACP + H2O  (cytosol)
   MetaNetX MNXR27664

17. 7-methyl-trans-oct-2-enoyl-ACPNAD+ oxidoreductase (A-specific), EC 1.3.1.9
   7-methyl-trans-oct-2-enoyl-ACP + H+ + NADH => 7-methyl-octanoyl-ACP + NAD+  (cytosol)
   Genes: CJS3_RS07345
   MetaNetX MNXR27714

18. 7-methyl-octanoyl-ACPmalonyl-[acyl-carrier-protein] C-acyltransferase (decarboxylating), EC 2.3.1.41
   7-methyl-octanoyl-ACP + H+ + Malonyl-[acyl-carrier protein] => 9-methyl-3-oxo-decanoyl-ACP + acyl carrier protein + CO2  (cytosol)
   Genes: CJS3_RS02165 and (CJS3_RS06890 or CJS3_RS01560)
   MetaNetX MNXR47563

19. 9-methyl-3-oxo-decanoyl-ACPNADP+ oxidoreductase, EC 1.1.1.100
   9-methyl-3-oxo-decanoyl-ACP + H+ + NADPH <=> 9-methyl-3-hydroxy-decanoyl-ACP + NADP+  (cytosol)
   Genes: CJS3_RS04225 or CJS3_RS02130
   MetaNetX MNXR27667

20. 9-methyl-3-hydroxy-decanoyl-ACP hydro-lyase, EC 4.2.1.59
   9-methyl-3-hydroxy-decanoyl-ACP => 9-methyl-trans-dec-2-enoyl-ACP + H2O  (cytosol)
   MetaNetX MNXR27668

21. 9-methyl-trans-dec-2-enoyl-ACPNAD+ oxidoreductase (A-specific), EC 1.3.1.9
   9-methyl-trans-dec-2-enoyl-ACP + H+ + NADH => 9-methyl-decanoyl-ACP + NAD+  (cytosol)
   Genes: CJS3_RS07345
   MetaNetX MNXR27715

22. 9-methyl-decanoyl-ACPmalonyl-[acyl-carrier-protein] C-acyltransferase (decarboxylating), EC 2.3.1.41
   9-methyl-decanoyl-ACP + H+ + Malonyl-[acyl-carrier protein] => 11-methyl-3-oxo-dodecanoyl-ACP + acyl carrier protein + CO2  (cytosol)
   Genes: CJS3_RS02165 and (CJS3_RS01560 or CJS3_RS06890)
   MetaNetX MNXR47564

23. 11-methyl-3-oxo-dodecanoyl-ACPNADP+ oxidoreductase, EC 1.1.1.100
   11-methyl-3-oxo-dodecanoyl-ACP + H+ + NADPH <=> 11-methyl-3-hydroxy-dodecanoyl-ACP + NADP+  (cytosol)
   Genes: CJS3_RS04225 or CJS3_RS02130
   MetaNetX MNXR27671

24. 11-methyl-3-hydroxy-dodecanoyl-ACP hydro-lyase, EC 4.2.1.59
   11-methyl-3-hydroxy-dodecanoyl-ACP => 11-methyl-trans-dodec-2-enoyl-ACP + H2O  (cytosol)
   MetaNetX MNXR27672

25. 11-methyl-trans-dodec-2-enoyl-ACPNAD+ oxidoreductase (A-specific), EC 1.3.1.9
   11-methyl-trans-dodec-2-enoyl-ACP + H+ + NADH => 11-methyl-dodecanoyl-ACP + NAD+  (cytosol)
   Genes: CJS3_RS07345
   MetaNetX MNXR27716

26. 11-methyl-dodecanoyl-ACPmalonyl-[acyl-carrier-protein] C-acyltransferase (decarboxylating), EC 2.3.1.41
   11-methyl-dodecanoyl-ACP + H+ + Malonyl-[acyl-carrier protein] => 13-methyl-3-oxo-tetra-decanoyl-ACP + acyl carrier protein + CO2  (cytosol)
   Genes: CJS3_RS02165 and (CJS3_RS01560 or CJS3_RS06890)
   MetaNetX MNXR47565

27. 13-methyl-3-oxo-tetra-decanoyl-ACPNADP+ oxidoreductase, EC 1.1.1.100
   13-methyl-3-oxo-tetra-decanoyl-ACP + H+ + NADPH <=> 13-methyl-3-hydroxy-tetra-decanoyl-ACP + NADP+  (cytosol)
   Genes: CJS3_RS04225 or CJS3_RS02130
   MetaNetX MNXR27675

28. 13-methyl-3-hydroxy-tetra-decanoyl-ACP hydro-lyase, EC 4.2.1.59
   13-methyl-3-hydroxy-tetra-decanoyl-ACP => 13-methyl-trans-tetra-dec-2-enoyl-ACP + H2O  (cytosol)
   MetaNetX MNXR27676

29. 13-methyl-trans-tetra-dec-2-enoyl-ACPNAD+ oxidoreductase (A-specific), EC 1.3.1.9
   13-methyl-trans-tetra-dec-2-enoyl-ACP + H+ + NADH => 13-methyl-tetra-decanoyl-ACP + NAD+  (cytosol)
   Genes: CJS3_RS07345
   MetaNetX MNXR27717

30. 13-methyl-tetra-decanoyl-ACPmalonyl-[acyl-carrier-protein] C-acyltransferase (decarboxylating), EC 2.3.1.41
   13-methyl-tetra-decanoyl-ACP + H+ + Malonyl-[acyl-carrier protein] => 15-methyl-3-oxo-hexa-decanoyl-ACP + acyl carrier protein + CO2  (cytosol)
   Genes: (CJS3_RS06890 or CJS3_RS01560) and CJS3_RS02165
   MetaNetX MNXR47566

31. 15-methyl-3-oxo-hexa-decanoyl-ACPNADP+ oxidoreductase, EC 1.1.1.100
   15-methyl-3-oxo-hexa-decanoyl-ACP + H+ + NADPH <=> 15-methyl-3-hydroxy-hexa-decanoyl-ACP + NADP+  (cytosol)
   Genes: CJS3_RS04225 or CJS3_RS02130
   MetaNetX MNXR27679

32. 15-methyl-3-hydroxy-hexa-decanoyl-ACP hydro-lyase, EC 4.2.1.59
   15-methyl-3-hydroxy-hexa-decanoyl-ACP => 15-methyl-trans-hexa-dec-2-enoyl-ACP + H2O  (cytosol)
   MetaNetX MNXR27680

33. 15-methyl-trans-hexa-dec-2-enoyl-ACPNAD+ oxidoreductase (A-specific), EC 1.3.1.9
   15-methyl-trans-hexa-dec-2-enoyl-ACP + H+ + NADH => 15-methyl-hexa-decanoyl-ACP + NAD+  (cytosol)
   Genes: CJS3_RS07345
   MetaNetX MNXR27718

34. 4-methyl-3-oxo-hexanoyl-ACPmalonyl-[acyl-carrier-protein] C-acyltransferase (decarboxylating), EC 2.3.1.41
   2-methylbutanoyl-ACP,2-methylbutyryl-ACP + H+ + Malonyl-[acyl-carrier protein] => 4-methyl-3-oxo-hexanoyl-ACP + acyl carrier protein + CO2  (cytosol)
   Genes: (CJS3_RS01560 or CJS3_RS06890) and CJS3_RS02165
   MetaNetX MNXR47554

35. 4-methyl-3-oxo-hexanoyl-ACPNADP+ oxidoreductase, EC 1.1.1.100
   4-methyl-3-oxo-hexanoyl-ACP + H+ + NADPH <=> 4-methyl-3-hydroxy-hexanoyl-ACP + NADP+  (cytosol)
   Genes: CJS3_RS02130 or CJS3_RS04225
   MetaNetX MNXR27634

36. 4-methyl-3-hydroxy-hexanoyl-ACP hydro-lyase, EC 4.2.1.59
   4-methyl-3-hydroxy-hexanoyl-ACP => 4-methyl-trans-hex-2-enoyl-ACP + H2O  (cytosol)
   MetaNetX MNXR27635

37. 4-methyl-trans-hex-2-enoyl-ACPNAD+ oxidoreductase (A-specific), EC 1.3.1.9
   4-methyl-trans-hex-2-enoyl-ACP + H+ + NADH => 4-methyl-hexanoyl-ACP + NAD+  (cytosol)
   Genes: CJS3_RS07345
   MetaNetX MNXR27707

38. 4-methyl-hexanoyl-ACPmalonyl-[acyl-carrier-protein] C-acyltransferase (decarboxylating), EC 2.3.1.41
   4-methyl-hexanoyl-ACP + H+ + Malonyl-[acyl-carrier protein] => 6-methyl-3-oxo-octanoyl-ACP + acyl carrier protein + CO2  (cytosol)
   Genes: (CJS3_RS06890 or CJS3_RS01560) and CJS3_RS02165
   MetaNetX MNXR47555

39. 6-methyl-3-oxo-octanoyl-ACPNADP+ oxidoreductase, EC 1.1.1.100
   6-methyl-3-oxo-octanoyl-ACP + H+ + NADPH <=> 6-methyl-3-hydroxy-octanoyl-ACP + NADP+  (cytosol)
   Genes: CJS3_RS04225 or CJS3_RS02130
   MetaNetX MNXR27638

40. 6-methyl-3-hydroxy-octanoyl-ACP hydro-lyase, EC 4.2.1.59
   6-methyl-3-hydroxy-octanoyl-ACP => 6-methyl-trans-oct-2-enoyl-ACP + H2O  (cytosol)
   MetaNetX MNXR27639

41. 6-methyl-trans-oct-2-enoyl-ACPNAD+ oxidoreductase (A-specific), EC 1.3.1.9
   6-methyl-trans-oct-2-enoyl-ACP + H+ + NADH => 6-methyl-octanoyl-ACP + NAD+  (cytosol)
   Genes: CJS3_RS07345
   MetaNetX MNXR27708

42. 6-methyl-octanoyl-ACPmalonyl-[acyl-carrier-protein] C-acyltransferase (decarboxylating), EC 2.3.1.41
   6-methyl-octanoyl-ACP + H+ + Malonyl-[acyl-carrier protein] => 8-methyl-3-oxo-decanoyl-ACP + acyl carrier protein + CO2  (cytosol)
   Genes: CJS3_RS02165 and (CJS3_RS06890 or CJS3_RS01560)
   MetaNetX MNXR47556

43. 8-methyl-3-oxo-decanoyl-ACPNADP+ oxidoreductase, EC 1.1.1.100
   8-methyl-3-oxo-decanoyl-ACP + H+ + NADPH <=> 8-methyl-3-hydroxy-decanoyl-ACP + NADP+  (cytosol)
   Genes: CJS3_RS04225 or CJS3_RS02130
   MetaNetX MNXR27642

44. 8-methyl-3-hydroxy-decanoyl-ACP hydro-lyase, EC 4.2.1.59
   8-methyl-3-hydroxy-decanoyl-ACP => 8-methyl-trans-dec-2-enoyl-ACP + H2O  (cytosol)
   MetaNetX MNXR27643

45. 8-methyl-trans-dec-2-enoyl-ACPNAD+ oxidoreductase (A-specific), EC 1.3.1.9
   8-methyl-trans-dec-2-enoyl-ACP + H+ + NADH => 8-methyl-decanoyl-ACP + NAD+  (cytosol)
   Genes: CJS3_RS07345
   MetaNetX MNXR27709

46. 8-methyl-decanoyl-ACPmalonyl-[acyl-carrier-protein] C-acyltransferase (decarboxylating), EC 2.3.1.41
   8-methyl-decanoyl-ACP + H+ + Malonyl-[acyl-carrier protein] => 10-methyl-3-oxo-dodecanoyl-ACP + acyl carrier protein + CO2  (cytosol)
   Genes: (CJS3_RS06890 or CJS3_RS01560) and CJS3_RS02165
   MetaNetX MNXR47557

47. 10-methyl-3-oxo-dodecanoyl-ACPNADP+ oxidoreductase, EC 1.1.1.100
   10-methyl-3-oxo-dodecanoyl-ACP + H+ + NADPH <=> 10-methyl-3-hydroxy-dodecanoyl-ACP + NADP+  (cytosol)
   Genes: CJS3_RS04225 or CJS3_RS02130
   MetaNetX MNXR27646

48. 10-methyl-3-hydroxy-dodecanoyl-ACP hydro-lyase, EC 4.2.1.59
   10-methyl-3-hydroxy-dodecanoyl-ACP => 10-methyl-trans-dodec-2-enoyl-ACP + H2O  (cytosol)
   MetaNetX MNXR27647

49. 10-methyl-trans-dodec-2-enoyl-ACPNAD+ oxidoreductase (A-specific), EC 1.3.1.9
   10-methyl-trans-dodec-2-enoyl-ACP + H+ + NADH => 10-methyl-dodecanoyl-ACP + NAD+  (cytosol)
   Genes: CJS3_RS07345
   MetaNetX MNXR27710

50. 10-methyl-dodecanoyl-ACPmalonyl-[acyl-carrier-protein] C-acyltransferase (decarboxylating), EC 2.3.1.41
   10-methyl-dodecanoyl-ACP + H+ + Malonyl-[acyl-carrier protein] => 12-methyl-3-oxo-tetra-decanoyl-ACP + acyl carrier protein + CO2  (cytosol)
   Genes: (CJS3_RS06890 or CJS3_RS01560) and CJS3_RS02165
   MetaNetX MNXR47558

51. 12-methyl-3-oxo-tetra-decanoyl-ACPNADP+ oxidoreductase, EC 1.1.1.100
   12-methyl-3-oxo-tetra-decanoyl-ACP + H+ + NADPH <=> 12-methyl-3-hydroxy-tetra-decanoyl-ACP + NADP+  (cytosol)
   Genes: CJS3_RS04225 or CJS3_RS02130
   MetaNetX MNXR27650

52. 12-methyl-3-hydroxy-tetra-decanoyl-ACP hydro-lyase, EC 4.2.1.59
   12-methyl-3-hydroxy-tetra-decanoyl-ACP => 12-methyl-trans-tetra-dec-2-enoyl-ACP + H2O  (cytosol)
   MetaNetX MNXR27651

53. 12-methyl-trans-tetra-dec-2-enoyl-ACPNAD+ oxidoreductase (A-specific), EC 1.3.1.9
   12-methyl-trans-tetra-dec-2-enoyl-ACP + H+ + NADH => 12-methyl-tetra-decanoyl-ACP + NAD+  (cytosol)
   Genes: CJS3_RS07345
   MetaNetX MNXR27711

54. 12-methyl-tetra-decanoyl-ACPmalonyl-[acyl-carrier-protein] C-acyltransferase (decarboxylating), EC 2.3.1.41
   12-methyl-tetra-decanoyl-ACP + H+ + Malonyl-[acyl-carrier protein] => 14-methyl-3-oxo-hexa-decanoyl-ACP + acyl carrier protein + CO2  (cytosol)
   Genes: (CJS3_RS06890 or CJS3_RS01560) and CJS3_RS02165
   MetaNetX MNXR47559

55. 14-methyl-3-oxo-hexa-decanoyl-ACPNADP+ oxidoreductase, EC 1.1.1.100
   14-methyl-3-oxo-hexa-decanoyl-ACP + H+ + NADPH <=> 14-methyl-3-hydroxy-hexa-decanoyl-ACP + NADP+  (cytosol)
   Genes: CJS3_RS02130 or CJS3_RS04225
   MetaNetX MNXR27654

56. 14-methyl-3-hydroxy-hexa-decanoyl-ACP hydro-lyase, EC 4.2.1.59
   14-methyl-3-hydroxy-hexa-decanoyl-ACP => 14-methyl-trans-hexa-dec-2-enoyl-ACP + H2O  (cytosol)
   MetaNetX MNXR27655

57. 14-methyl-trans-hexa-dec-2-enoyl-ACPNAD+ oxidoreductase (A-specific), EC 1.3.1.9
   14-methyl-trans-hexa-dec-2-enoyl-ACP + H+ + NADH => 14-methyl-hexa-decanoyl-ACP + NAD+  (cytosol)
   Genes: CJS3_RS07345
   MetaNetX MNXR27712

58. 10-methyl-trans-undec-2-enoyl-ACPNAD+ oxidoreductase (A-specific), EC 1.3.1.9
   10-methyl-trans-undec-2-enoyl-ACP + H+ + NADH => 10-methyl-undecanoyl-ACP + NAD+  (cytosol)
   Genes: CJS3_RS07345
   MetaNetX MNXR27722

59. 10-methyl-undecanoyl-ACPmalonyl-[acyl-carrier-protein] C-acyltransferase (decarboxylating), EC 2.3.1.41
   10-methyl-undecanoyl-ACP + H+ + Malonyl-[acyl-carrier protein] => 12-methyl-3-oxo-tridecanoyl-ACP + acyl carrier protein + CO2  (cytosol)
   Genes: CJS3_RS02165 and (CJS3_RS06890 or CJS3_RS01560)
   MetaNetX MNXR47572

60. 12-methyl-3-oxo-tridecanoyl-ACPNADP+ oxidoreductase, EC 1.1.1.100
   12-methyl-3-oxo-tridecanoyl-ACP + H+ + NADPH <=> 12-methyl-3-hydroxy-tridecanoyl-ACP + NADP+  (cytosol)
   Genes: CJS3_RS02130 or CJS3_RS04225
   MetaNetX MNXR27700

61. 12-methyl-trans-tridec-2-enoyl-ACPNAD+ oxidoreductase (A-specific), EC 1.3.1.9
   12-methyl-trans-tridec-2-enoyl-ACP + H+ + NADH => 12-methyl-tridecanoyl-ACP + NAD+  (cytosol)
   Genes: CJS3_RS07345
   MetaNetX MNXR27723

62. 12-methyl-tridecanoyl-ACPmalonyl-[acyl-carrier-protein] C-acyltransferase (decarboxylating), EC 2.3.1.41
   12-methyl-tridecanoyl-ACP + H+ + Malonyl-[acyl-carrier protein] => 14-methyl-3-oxo-pentadecanoyl-ACP + acyl carrier protein + CO2  (cytosol)
   Genes: CJS3_RS02165 and (CJS3_RS06890 or CJS3_RS01560)
   MetaNetX MNXR47573

63. 14-methyl-3-oxo-pentadecanoyl-ACPNADP+ oxidoreductase, EC 1.1.1.100
   14-methyl-3-oxo-pentadecanoyl-ACP + H+ + NADPH <=> 14-methyl-3-hydroxy-pentadecanoyl-ACP + NADP+  (cytosol)
   Genes: CJS3_RS04225 or CJS3_RS02130
   MetaNetX MNXR27704

64. 14-methyl-trans-pentadec-2-enoyl-ACPNAD+ oxidoreductase (A-specific), EC 1.3.1.9
   14-methyl-trans-pentadec-2-enoyl-ACP + H+ + NADH => 14-methyl-pentadecanoyl-ACP + NAD+  (cytosol)
   Genes: CJS3_RS07345
   MetaNetX MNXR27724

65. enoyl-[acyl-carrier-protein] reductase (NADH) (n-C16:0), EC 1.3.1.9
   H+ + NADH + trans-Hexadec-2-enoyl-[acyl-carrier protein] => NAD+ + Palmitoyl-ACP (n-C16:0ACP)  (cytosol)
   Genes: CJS3_RS07345
   MetaNetX MNXR74372

66. 3-oxoacyl-[acyl-carrier-protein] synthase (n-C18:0), EC 2.3.1.41
   H+ + Malonyl-[acyl-carrier protein] + Palmitoyl-ACP (n-C16:0ACP) => 3-Oxooctadecanoyl-[acyl-carrier protein] + acyl carrier protein + CO2  (cytosol)
   Genes: (CJS3_RS06890 or CJS3_RS01560) and CJS3_RS02165
   MetaNetX MNXR79893

67. 3-oxoacyl-[acyl-carrier-protein] reductase (n-C18:0), EC 1.1.1.100
   3-Oxooctadecanoyl-[acyl-carrier protein] + H+ + NADPH <=> (R)-3-Hydroxyoctadecanoyl-[acyl-carrier protein] + NADP+  (cytosol)
   Genes: CJS3_RS02130 or CJS3_RS04225
   MetaNetX MNXR27735

68. enoyl-[acyl-carrier-protein] reductase (NADH) (n-C18:0), EC 1.3.1.9
   H+ + NADH + trans-octadec-2-enoyl-[acyl-carrier protein] => NAD+ + Octadecanoyl-ACP (n-C18:0ACP)  (cytosol)
   Genes: CJS3_RS07345
   MetaNetX MNXR27738

69. 4-methyl-trans-pent-2-enoyl-ACPNAD+ oxidoreductase (A-specific), EC 1.3.1.9
   4-methyl-trans-pent-2-enoyl-ACP + H+ + NADH => 4-methyl-pentanoyl-ACP + NAD+  (cytosol)
   Genes: CJS3_RS07345
   MetaNetX MNXR27719

70. 4-methyl-pentanoyl-ACPmalonyl-[acyl-carrier-protein] C-acyltransferase (decarboxylating), EC 2.3.1.41
   4-methyl-pentanoyl-ACP + H+ + Malonyl-[acyl-carrier protein] => 6-methyl-3-oxo-heptanoyl-ACP + acyl carrier protein + CO2  (cytosol)
   Genes: (CJS3_RS06890 or CJS3_RS01560) and CJS3_RS02165
   MetaNetX MNXR47569

71. 6-methyl-3-oxo-heptanoyl-ACPNADP+ oxidoreductase, EC 1.1.1.100
   6-methyl-3-oxo-heptanoyl-ACP + H+ + NADPH <=> 6-methyl-3-hydroxy-heptanoyl-ACP + NADP+  (cytosol)
   Genes: CJS3_RS02130 or CJS3_RS04225
   MetaNetX MNXR27688

72. 6-methyl-trans-hept-2-enoyl-ACPNAD+ oxidoreductase (A-specific), EC 1.3.1.9
   6-methyl-trans-hept-2-enoyl-ACP + H+ + NADH => 6-methyl-heptanoyl-ACP + NAD+  (cytosol)
   Genes: CJS3_RS07345
   MetaNetX MNXR27720

73. 6-methyl-heptanoyl-ACPmalonyl-[acyl-carrier-protein] C-acyltransferase (decarboxylating), EC 2.3.1.41
   6-methyl-heptanoyl-ACP + H+ + Malonyl-[acyl-carrier protein] => 8-methyl-3-oxo-nonanoyl-ACP + acyl carrier protein + CO2  (cytosol)
   Genes: (CJS3_RS01560 or CJS3_RS06890) and CJS3_RS02165
   MetaNetX MNXR47570

74. 8-methyl-3-oxo-nonanoyl-ACPNADP+ oxidoreductase, EC 1.1.1.100
   8-methyl-3-oxo-nonanoyl-ACP + H+ + NADPH <=> 8-methyl-3-hydroxy-nonanoyl-ACP + NADP+  (cytosol)
   Genes: CJS3_RS04225 or CJS3_RS02130
   MetaNetX MNXR27692

75. 8-methyl-trans-non-2-enoyl-ACPNAD+ oxidoreductase (A-specific), EC 1.3.1.9
   8-methyl-trans-non-2-enoyl-ACP + H+ + NADH => 8-methyl-nonanoyl-ACP + NAD+  (cytosol)
   Genes: CJS3_RS07345
   MetaNetX MNXR27721

76. 8-methyl-nonanoyl-ACPmalonyl-[acyl-carrier-protein] C-acyltransferase (decarboxylating), EC 2.3.1.41
   8-methyl-nonanoyl-ACP + H+ + Malonyl-[acyl-carrier protein] => 10-methyl-3-oxo-undecanoyl-ACP + acyl carrier protein + CO2  (cytosol)
   Genes: (CJS3_RS06890 or CJS3_RS01560) and CJS3_RS02165
   MetaNetX MNXR47571

77. 10-methyl-3-oxo-undecanoyl-ACPNADP+ oxidoreductase, EC 1.1.1.100
   10-methyl-3-oxo-undecanoyl-ACP + H+ + NADPH <=> 10-methyl-3-hydroxy-undecanoyl-ACP + NADP+  (cytosol)
   Genes: CJS3_RS04225 or CJS3_RS02130
   MetaNetX MNXR27696

78. Fatty-Acid- Coenzyme A Ligase (Tetradecanoate), EC 6.2.1.3
   ATP + CoA + tetradecanoate (n-C14:0) => AMP + Diphosphate + Tetradecanoyl-CoA (n-C14:0CoA)  (cytosol)

79. beta-ketoacyl-ACP synthase, EC 2.3.1.41
   Acetyl-ACP + H+ + Malonyl-[acyl-carrier protein] => acyl carrier protein + Acetoacetyl-ACP + CO2  (cytosol)
   Genes: (CJS3_RS01560 or CJS3_RS06890) and CJS3_RS02165
   MetaNetX MNXR83172

80. 3-oxoacyl-[acyl-carrier-protein] reductase (n-C4:0), EC 1.1.1.100
   Acetoacetyl-ACP + H+ + NADPH <=> (3R)-3-Hydroxyacyl-[acyl-carrier protein] + NADP+  (cytosol)
   Genes: (CJS3_RS04225 or CJS3_RS02130) or WP_002859879.1
   MetaNetX MNXR74285

81. 3-hydroxyacyl-[acyl-carrier-protein] dehydratase (n-C4:0), EC 4.2.1.59
   (3R)-3-Hydroxyacyl-[acyl-carrier protein] => But-2-enoyl-[acyl-carrier protein] + H2O  (cytosol)
   MetaNetX MNXR71008

82. enoyl-[acyl-carrier-protein] reductase (NADH) (n-C4:0), EC 1.3.1.9
   But-2-enoyl-[acyl-carrier protein] + H+ + NADH => Butyryl-ACP (n-C4:0ACP) + NAD+  (cytosol)
   Genes: CJS3_RS07345

83. 3-oxoacyl-[acyl-carrier-protein] synthase (n-C6:0), EC 2.3.1.41
   Butyryl-ACP (n-C4:0ACP) + H+ + Malonyl-[acyl-carrier protein] => 3-Oxohexanoyl-[acyl-carrier protein] + acyl carrier protein + CO2  (cytosol)
   Genes: (CJS3_RS06890 or CJS3_RS01560) and CJS3_RS02165
   MetaNetX MNXR81385

84. 3-oxoacyl-[acyl-carrier-protein] reductase (n-C6:0), EC 1.1.1.100
   3-Oxohexanoyl-[acyl-carrier protein] + H+ + NADPH <=> (R)-3-Hydroxyhexanoyl-[acyl-carrier protein] + NADP+  (cytosol)
   Genes: (CJS3_RS02130 or CJS3_RS04225) or WP_002859879.1
   MetaNetX MNXR68190

85. 3-hydroxyacyl-[acyl-carrier-protein] dehydratase (n-C6:0), EC 4.2.1.59
   (R)-3-Hydroxyhexanoyl-[acyl-carrier protein] => H2O + trans-Hex-2-enoyl-[acyl-carrier protein]  (cytosol)
   MetaNetX MNXR68177

86. enoyl-[acyl-carrier-protein] reductase (NADH) (n-C6:0), EC 1.3.1.9
   H+ + NADH + trans-Hex-2-enoyl-[acyl-carrier protein] => Hexanoyl-ACP (n-C6:0ACP) + NAD+  (cytosol)
   Genes: CJS3_RS07345
   MetaNetX MNXR68780

87. 3-oxoacyl-[acyl-carrier-protein] synthase (n-C8:0), EC 2.3.1.41
   H+ + Hexanoyl-ACP (n-C6:0ACP) + Malonyl-[acyl-carrier protein] => 3-Oxooctanoyl-[acyl-carrier protein] + acyl carrier protein + CO2  (cytosol)
   Genes: CJS3_RS02165 and (CJS3_RS06890 or CJS3_RS01560)
   MetaNetX MNXR81386

88. 3-oxoacyl-[acyl-carrier-protein] reductase (n-C8:0), EC 1.1.1.100
   3-Oxooctanoyl-[acyl-carrier protein] + H+ + NADPH <=> (R)-3-Hydroxyoctanoyl-[acyl-carrier protein] + NADP+  (cytosol)
   Genes: (CJS3_RS04225 or CJS3_RS02130) or WP_002859879.1
   MetaNetX MNXR68191

89. 3-hydroxyacyl-[acyl-carrier-protein] dehydratase (n-C8:0), EC 4.2.1.59
   (R)-3-Hydroxyoctanoyl-[acyl-carrier protein] => H2O + trans-Oct-2-enoyl-[acyl-carrier protein]  (cytosol)
   MetaNetX MNXR68178

90. enoyl-[acyl-carrier-protein] reductase (NADH) (n-C8:0), EC 1.3.1.9
   H+ + NADH + trans-Oct-2-enoyl-[acyl-carrier protein] => NAD+ + Octanoyl-ACP (n-C8:0ACP)  (cytosol)
   Genes: CJS3_RS07345
   MetaNetX MNXR68782

91. 3-oxoacyl-[acyl-carrier-protein] synthase (n-C10:0), EC 2.3.1.41
   H+ + Malonyl-[acyl-carrier protein] + Octanoyl-ACP (n-C8:0ACP) => 3-Oxodecanoyl-[acyl-carrier protein] + acyl carrier protein + CO2  (cytosol)
   Genes: (CJS3_RS01560 or CJS3_RS06890) and CJS3_RS02165
   MetaNetX MNXR81380

92. 3-oxoacyl-[acyl-carrier-protein] reductase (n-C10:0), EC 1.1.1.100
   3-Oxodecanoyl-[acyl-carrier protein] + H+ + NADPH <=> (R)-3-Hydroxydecanoyl-[acyl-carrier protein] + NADP+  (cytosol)
   Genes: (CJS3_RS02130 or CJS3_RS04225) or WP_002859879.1
   MetaNetX MNXR68183

93. 3-hydroxyacyl-[acyl-carrier-protein] dehydratase (n-C10:0), EC 4.2.1.59
   (R)-3-Hydroxydecanoyl-[acyl-carrier protein] => H2O + trans-Dec-2-enoyl-[acyl-carrier protein]  (cytosol)
   MetaNetX MNXR68167

94. enoyl-[acyl-carrier-protein] reductase (NADH) (n-C10:0), EC 1.3.1.9
   H+ + NADH + trans-Dec-2-enoyl-[acyl-carrier protein] => Decanoyl-ACP (n-C10:0ACP) + NAD+  (cytosol)
   Genes: CJS3_RS07345
   MetaNetX MNXR68768

95. 3-oxoacyl-[acyl-carrier-protein] synthase (n-C12:0), EC 2.3.1.41
   Decanoyl-ACP (n-C10:0ACP) + H+ + Malonyl-[acyl-carrier protein] => 3-Oxododecanoyl-[acyl-carrier protein] + acyl carrier protein + CO2  (cytosol)
   Genes: (CJS3_RS01560 or CJS3_RS06890) and CJS3_RS02165
   MetaNetX MNXR81381

96. 3-oxoacyl-[acyl-carrier-protein] reductase (n-C12:0), EC 1.1.1.100
   3-Oxododecanoyl-[acyl-carrier protein] + H+ + NADPH <=> (R)-3-Hydroxydodecanoyl-[acyl-carrier protein] + NADP+  (cytosol)
   Genes: (CJS3_RS04225 or CJS3_RS02130) or WP_002859879.1
   MetaNetX MNXR68184

97. 3-hydroxyacyl-[acyl-carrier-protein] dehydratase (n-C12:0), EC 4.2.1.59
   (R)-3-Hydroxydodecanoyl-[acyl-carrier protein] => H2O + trans-Dodec-2-enoyl-[acyl-carrier protein]  (cytosol)
   MetaNetX MNXR68168

98. enoyl-[acyl-carrier-protein] reductase (NADH) (n-C12:0), EC 1.3.1.9
   H+ + NADH + trans-Dodec-2-enoyl-[acyl-carrier protein] => Dodecanoyl-ACP (n-C12:0ACP) + NAD+  (cytosol)
   Genes: CJS3_RS07345
   MetaNetX MNXR68770

99. Fatty acid biosynthesis (n-C18:0)
   Acetoacetyl-ACP + 23 H+ + 7 Malonyl-[acyl-carrier protein] + 16 NADPH => 7 acyl carrier protein + 7 CO2 + 8 H2O + 16 NADP+ + Octadecanoyl-ACP (n-C18:0ACP)  (cytosol)

100. Fatty Acid Synthase Polyunsaturated Fatty Acid Biosynthesis, EC 2.3.1.85
   3-Oxostearoyl-ACP + H+ + NADPH => 3-Hydroxystearoyl-ACP + NADP+  (cytosol)
   Genes: WP_002859879.1
   MetaNetX MNXR68187

Genes: CJS3_RS02130, CJS3_RS04225, WP_002859879.1, CJS3_RS01560, CJS3_RS06890, CJS3_RS02165, CJS3_RS07345